One subsystem of EMBL GEMs Corynebacterium casei LMG S 19264, a genome-scale metabolic model of Corynebacterium casei LMG S 19264: 15 reactions and 1 gene.
The model file names no subsystems; reactions are grouped by the subsystem or pathway that their identifiers have in BiGG, VMH, KEGG or MetaCyc, so a group may be only a fragment of its pathway.

reaction | equation | compartment | EC | gene rule | PMID
3-deoxy -D-manno-octulosonic -acid 8-phosphate synthase | D-Arabinose 5-phosphate + H2O + Phosphoenolpyruvate -> 3-Deoxy-D-manno-octulosonate 8-phosphate + Phosphate | cytosol | 2.5.1.55 | - | -
3-deoxy-manno-octulosonate-8-phosphatase | H2O + 3-Deoxy-D-manno-octulosonate 8-phosphate -> 3-Deoxy-D-manno-2-octulosonate + Phosphate | cytosol | 3.1.3.45 | - | -
3-deoxy-manno-octulosonate cytidylyltransferase | CTP + 3-Deoxy-D-manno-2-octulosonate -> CMP-3-deoxy-D-manno-octulosonate + Diphosphate | cytosol | 2.7.7.38 | - | -
3-deoxy-D-manno-octulosonic acid transferase | CMP-3-deoxy-D-manno-octulosonate + 2,3,2'3'-Tetrakis(beta-hydroxymyristoyl)-D-glucosaminyl-1,6-beta-D-glucosamine 1,4'-bisphosphate -> CMP + H+ + KDO-lipid IV(A) | cytosol | 2.4.99.12 | - | -
3-deoxy-D-manno-octulosonic acid transferase | CMP-3-deoxy-D-manno-octulosonate + KDO-lipid IV(A) -> CMP + H+ + KDO(2)-lipid IV(A) | cytosol | 2.4.99.13 | - | -
Endotoxin Synthesis (lauroyl transferase) | Dodecanoyl-ACP (n-C12:0ACP) + KDO(2)-lipid IV(A) -> Acyl carrier protein + KDO(2)-lipid IV(A) with laurate | cytosol | 2.3.1.241 | - | -
UDP-N-acetylglucosamine acyltransferase | (R)-3-Hydroxytetradecanoyl-[acyl-carrier protein] + UDP-N-acetyl-D-glucosamine <-> Acyl carrier protein + UDP-3-O-(3-hydroxytetradecanoyl)-N-acetylglucosamine | cytosol | 2.3.1.129 | - | -
UDP-3-O-acetylglucosamine deacetylase | H2O + UDP-3-O-(3-hydroxytetradecanoyl)-N-acetylglucosamine -> Acetate + UDP-3-O-(3-hydroxytetradecanoyl)-D-glucosamine | cytosol | 3.5.1.108 | - | -
UDP-3-O-(3-hydroxymyristoyl)glucosamine acyltransferase | (R)-3-Hydroxytetradecanoyl-[acyl-carrier protein] + UDP-3-O-(3-hydroxytetradecanoyl)-D-glucosamine -> Acyl carrier protein + H+ + UDP-2,3-bis(3-hydroxytetradecanoyl)glucosamine | cytosol | 2.3.1.191 | - | -
Lipid A disaccaride synthase | 2,3-Bis(3-hydroxytetradecanoyl)-beta-D-glucosaminyl 1-phosphate + UDP-2,3-bis(3-hydroxytetradecanoyl)glucosamine -> H+ + Lipid A Disaccharide + UDP | cytosol | 2.4.1.182 | - | -
Tetraacyldisaccharide 4'kinase | ATP + Lipid A Disaccharide -> ADP + H+ + 2,3,2'3'-Tetrakis(beta-hydroxymyristoyl)-D-glucosaminyl-1,6-beta-D-glucosamine 1,4'-bisphosphate | cytosol | 2.7.1.130 | - | -
UDP-sugar hydrolase | H2O + UDP-2,3-bis(3-hydroxytetradecanoyl)glucosamine -> 2 H+ + 2,3-Bis(3-hydroxytetradecanoyl)-beta-D-glucosaminyl 1-phosphate + UMP | cytosol | 3.6.1.54 | - | -
Endotoxin Synthesis (myristoyl transferase) | KDO(2)-lipid IV(A) with laurate + Myristoyl-ACP (n-C14:0ACP) -> Acyl carrier protein + KDO(2)-lipid (A) | cytosol | 2.3.1.243 | - | -
Lipid A transport via ABC system (periplasm) | ATP [cytosol] + H2O [cytosol] + KDO(2)-lipid (A) [cytosol] -> ADP [cytosol] + H+ [cytosol] + Phosphate [cytosol] + KDO(2)-lipid (A) [periplasm] | several | - | WP_081748449.1 | -
Lipid A transport via vector (periplasm to extracellular) | KDO(2)-lipid (A) [periplasm] -> KDO(2)-lipid (A) [extracellular space] | several | - | - | -

Subsystem: Lipopolysaccharide Biosynthesis / Recycling